Pathway: Degradation of aromatic compounds - Caldisphaera lagunensis
KEGG pathway clg01220
Organism: Caldisphaera lagunensis (Prokaryotes > Archaea > Thermoproteota > Caldisphaera)
Projected from a reference pathway through KEGG orthologs, so not all of it need apply to this organism.
Class: Pathway map

Reactions
Phenol => 4-Hydroxybenzoate. 4-Hydroxybenzoate <=> Phenol + CO2 (R01238, EC 4.1.1.61). Catalysed by flavin prenyltransferase: Calag_1042.
